1122984.13 (emmamglass/PATHGENN): Folate biosynthesis
Organism: Prevotella intermedia ATCC 25611 = DSM 20706
14 reactions and 13 genes.
The model file names no subsystems; reactions are grouped by the subsystem or pathway that their identifiers have in BiGG, VMH, KEGG or MetaCyc, so a group may be only a fragment of its pathway.
Identifiers like ckn:Calkro_1824 are KEGG genes, often of other species, which seem to stand in for this genome's matching genes.

reaction | equation | compartment | EC | gene rule | PMID
Molybdenum Cofactor Biosynthesis Protein 1 | H2O + GTP -> 8-amino-2,12,12-trihydroxy-4,4a,5a,6,9,10,11,11a,12,12a-decahydro-[1,3,2]dioxaphosphinino[4',5':5,6]pyrano[3,2-g]pteridine 2-oxide + PPi + H+ | cytosol | 4.1.99.18 | ckn:Calkro_1824 | -
7-carboxy-7-carbaguanine:ammonia ligase (ADP-forming) | 2-amino-4-oxo-4,7-dihydro-3H-pyrrolo[2,3-d]pyrimidine-5-carboxylate + ATP + NH3 -> 7-Cyano-7-deazaguanine + H2O + ADP + Phosphate + H+ | cytosol | 6.3.4.20 | pit:PIN17_A1073 | -
Gtp 8,9-Hydrolase | H2O + GTP -> Formamidopyrimidine nucleoside triphosphate + H+ | cytosol | 3.5.4.16 | wsu:WS2117 or pit:PIN17_A1905 or hmr:Hipma_1247 | -
Formamidopyrimidine Nucleoside Triphosphate Amidohydrolase | H2O + Formamidopyrimidine nucleoside triphosphate <-> 2,5-Diaminopyrimidine nucleoside triphosphate + Formate + H+ | cytosol | 3.5.4.16 | wsu:WS2117 or pit:PIN17_A1905 or hmr:Hipma_1247 | -
2,5-Diaminopyrimidine Nucleoside Triphosphate Mutase | 2,5-Diaminopyrimidine nucleoside triphosphate <-> 2,5-Diamino-6-(5'-triphosphoryl-3',4'-trihydroxy-2'-oxopentyl)- amino-4-oxopyrimidine | cytosol | 3.5.4.16 | wsu:WS2117 or pit:PIN17_A1905 or hmr:Hipma_1247 | -
2-Amino-4-Hydroxy-6-(Erythro-1,2,3-Trihydroxypropyl) Dihydropteridine Triphosphate Hydrolase | 2,5-Diamino-6-(5'-triphosphoryl-3',4'-trihydroxy-2'-oxopentyl)- amino-4-oxopyrimidine -> 7,8-Dihydroneopterin 3'-triphosphate + H2O | cytosol | 3.5.4.16 | wsu:WS2117 or pit:PIN17_A1905 or hmr:Hipma_1247 | -
2-Amino-4-Hydroxy-6-(Erythro-1,2,3-Trihydroxypropyl) Dihydropteridine Triphosphate Phosphohydrolase (Alkaline Optimum) | 3 H2O + 7,8-Dihydroneopterin 3'-triphosphate -> 3 Phosphate + 2 H+ + Dihydroneopterin | cytosol | 3.1.3.1 | llm:llmg_1854 | -
Dihydroneopterin Aldolase | Dihydroneopterin <-> Glycolaldehyde + 6-hydroxymethyl dihydropterin | cytosol | 4.1.2.25 | pit:PIN17_A1881 | -
2-amino-4-hydroxy-6-hydroxymethyldihydropteridine diphosphokinase | 6-hydroxymethyl dihydropterin + ATP <-> 2-Amino-4-hydroxy-6-hydroxymethyl-7-8-dihydropteridinediphosphate + AMP + 2 H+ | cytosol | 2.7.6.3 | pit:PIN17_A1889 or pit:PIN17_A1921 | -
(2-amino-4-hydroxy-7,8-dihydropteridin-6-yl)methyl-diphosphate:4-aminobenzoate 2-amino-4-hydroxydihydropteridine-6-methenyltransferase | ABEE + 2-Amino-4-hydroxy-6-hydroxymethyl-7-8-dihydropteridinediphosphate -> PPi + Dihydropteroate | cytosol | 2.5.1.15 | pit:PIN17_A0637 | -
7,8-dihydrofolate synthetase | Dihydropteroate + ATP + L-Glutamate -> ADP + Phosphate + H+ + Dihydrofolate | cytosol | 6.3.2.12, 6.3.2.17 | pit:PIN17_A1570 | -
2-Amino-4-hydroxy-6-hydroxymethyl-7,8-dihydropteridine:4- | ABEE + 6-hydroxymethyl dihydropterin <-> H2O + Dihydropteroate | cytosol | 2.5.1.15 | pit:PIN17_A0637 | -
Aminodeoxychorismate Synthase | L-Glutamine + Chorismate <-> ADC + L-Glutamate | cytosol | 2.6.1.85 | pit:PIN17_A1353 | -
Aminodeoxychorismate Lyase | ADC -> Pyruvate + H+ + ABEE | cytosol | 4.1.3.38 | pit:PIN17_A1352 | -